Tetrahydrobiopterin metabolism in Bacillus mojavensis RO-H-1 = KCTC3706
Subsystem of AGORA 1.03 Bacillus mojavensis RO-H-1 = KCTC3706, a genome-scale metabolic model of Bacillus mojavensis RO-H-1 = KCTC3706. It holds 3 reactions and 6 genes.

- 6,7-dihydrobiopterin + H+ + NADH => NAD+ + 5,6,7,8-tetrahydrobiopterin in the cytosol. 6, 7-Dihydropteridine Reductase (EC 1.5.1.34), encoded by g.206745.CDS.3784 or g.206745.CDS.2164 or g.206745.CDS.2808 or g.206745.CDS.3107.
- GTP + H2O => 7,8-dihydroneopterin 3-triphosphate(4-) + Formate + H+ in the cytosol. GTP Cyclohydrolase I (EC 3.5.4.16), encoded by 1051501.3.peg.1623 or 1051501.3.peg.3636.
- 6,7-dihydrobiopterin + H+ + NADPH => NADP+ + 5,6,7,8-tetrahydrobiopterin in the cytosol. NADPH:6, 7-Dihydropteridine Oxidoreductase Ec:1.5.1.34, encoded by g.206745.CDS.3784 or g.206745.CDS.2808 or g.206745.CDS.3107 or g.206745.CDS.2164.